One subsystem of SRR9274903.asm1 (Gibbons-Lab/2021_microbiome_course_data), a genome-scale metabolic model of an organism or community that the file does not name: 12 reactions and 8 genes.
The model file names no subsystems; reactions are grouped by the subsystem or pathway that their identifiers have in BiGG, VMH, KEGG or MetaCyc, so a group may be only a fragment of its pathway.

1. Beta-glucosidase, EC 3.2.1.21, 3.2.1.74
   Cellobiose + H2O ⇌ 2 D-Glucose  (cytosol)
   Genes: k141_503_110 or k141_953_81

2. Maltose 6  phosphate glucosidase, EC 3.2.1.122
   H2O + Maltose 6'-phosphate ⇌ D-Glucose 6-phosphate + D-Glucose  (cytosol)

3. Beta-glucoside kinase
   ATP + Cellobiose + H2O → ADP + D-Glucose 6-phosphate + D-Glucose + H+  (cytosol)
   Genes: k141_802_93

4. Glycogen synthase  ADPGlc   4 units
   4 ADPglucose → 4 ADP + Glycogen 4 units linear glucan + 4 H+  (cytosol)

5. 1 4 alpha glucan branching enzyme  glyg4n   bglyg4n
   Glycogen 4 units linear glucan → Branching glycogen 4 units  (cytosol)

6. Glycogen debranching enzyme  bglyg4n   glyg4n
   Branching glycogen 4 units → Glycogen 4 units linear glucan  (cytosol)
   Genes: k141_688_16

7. Isoamylase
   Branching glycogen 4 units + H2O → Maltotetraose  (cytosol)
   Genes: k141_688_16

8. RXN-12960
   ATP + Maltose ⇌ ADP + H+ + Alpha-maltose 1-phosphate  (cytosol)

9. Maltosyltransferase  4 units specific
   2 Alpha-maltose 1-phosphate → Glycogen 4 units linear glucan + 2 Phosphate  (cytosol)

10. Alpha glucosidase, EC 3.2.1.20
   H2O + Maltose → 2 D-Glucose  (cytosol)
   Genes: k141_331_84 or k141_766_80

11. Maltose phosphorylase, EC 2.4.1.8
   Maltose + Phosphate → Beta D Glucose 1 phosphate + D-Glucose  (cytosol)
   Genes: k141_688_29

12. PGMT_2
   Beta D Glucose 1 phosphate → D-Glucose 6-phosphate  (cytosol)
   Genes: k141_389_51

Genes: k141_503_110, k141_953_81, k141_802_93, k141_688_16, k141_331_84, k141_766_80, k141_688_29, k141_389_51

Subsystem: Starch and sucrose metabolism